AGORA2 Escherichia coli P0304816 12: Inositol phosphate metabolism
Organism: Escherichia coli P0304816 12
3 reactions and 1 gene.

- H2O + 1D-myo-inositol 1-phosphate(2-) → myo-inositol + phosphate in the cytosol. Myo-Inositol 1-Phosphatase (EC 3.1.3.25), encoded by ECP030481612_RS13520. Rhea 27673; KEGG R01185; MetaNetX MNXR101570.
- H2O + 1D-myo-inositol 3-phosphate(2-) → myo-inositol + phosphate in the cytosol. Myo-Inositol 3-Phosphatase (EC 3.1.3.25), encoded by ECP030481612_RS13520. Rhea 30742; KEGG R01187; MetaNetX MNXR101574.
- H2O + 1D-myo-inositol 4-phosphate(2-) → myo-inositol + phosphate in the cytosol. Myo-Inositol 4-Phosphatase (EC 3.1.3.25), encoded by ECP030481612_RS13520. Rhea 30738; KEGG R01186; MetaNetX MNXR101579.